Histidine Degradation in Gluconobacter oxydans 621H
Subsystem of Gluconobacter_oxydans_621H_SEED_model (yw595/SEED), a genome-scale metabolic model of Gluconobacter oxydans 621H. It holds 5 reactions and 5 genes.

1. L-Histidine ammonia-lyase, EC 4.3.1.3
   L-Histidine -> NH3 + Urocanate  (cytosol)
   Genes: peg.1129

2. 4,5-Dihydro-4-oxo-5-imidazolepropanoate hydro-lyase, EC 4.2.1.49
   4-Imidazolone-5-propanoate <-> H2O + Urocanate  (cytosol)
   Genes: peg.1128

3. 4-imidazolone-5-propanoate amidohydrolase, EC 3.5.2.7
   H2O + 4-Imidazolone-5-propanoate -> N-Formimino-L-glutamate  (cytosol)
   Genes: peg.1125

4. N-Formimino-L-glutamate iminohydrolase, EC 3.5.3.13
   H2O + N-Formimino-L-glutamate <-> NH3 + N-Formyl-L-glutamate  (cytosol)
   Genes: peg.1126

5. N-Formyl-L-glutamate amidohydrolase, EC 3.5.1.68
   H2O + N-Formyl-L-glutamate <-> L-Glutamate + Formate  (cytosol)
   Genes: peg.1127

Genes: peg.1127, peg.1129, peg.1126, peg.1125, peg.1128